SRR9205533.asm1 (Gibbons-Lab/2021_microbiome_course_data): Inorganic Ion Transport and Metabolism
Organism: an organism or community that the file does not name
50 reactions and 35 genes.
The model file names no subsystems; reactions are grouped by the subsystem or pathway that their identifiers have in BiGG, VMH, KEGG or MetaCyc, so a group may be only a fragment of its pathway.

1. Calcium / sodium antiporter (1:1)
   Calcium [cytosol] + Sodium [periplasm] ⇌ Calcium [periplasm] + Sodium [cytosol]
   Genes: k141_4_168
   Rhea 29255, 29256; MetaNetX MNXR96460

2. Iron (II) transport via ABC system (periplasm)
   ATP [cytosol] + Fe2+ [periplasm] + H2O [cytosol] → ADP [cytosol] + Fe2+ [cytosol] + H+ [cytosol] + Phosphate [cytosol]
   Genes: k141_56_44 or (k141_55_274 and k141_63_142)
   MetaNetX MNXR99504

3. Ferroxidase, EC 1.16.3.1
   4 Fe2+ + 4 H+ + O2 → 4 Iron (Fe3+) + 2 H2O  (cytosol)
   Genes: k141_55_39
   Rhea 11148, 11149; KEGG R00078; MetaNetX MNXR99561

4. Iron (II) transport in via proton symport (periplasm)
   Fe2+ [periplasm] + H+ [periplasm] → Fe2+ [cytosol] + H+ [cytosol]
   Genes: k141_28_17
   Rhea 29579, 29580; MetaNetX MNXR99501

5. Iron (+2) transport in via permease (no H+)
   Fe2+ [periplasm] → Fe2+ [cytosol]
   Genes: k141_4_169
   Rhea 28486, 28487; MetaNetX MNXR99505

6. Iron transport from ferric-dicitrate via ABC system (periplasm)
   ATP [cytosol] + Fe(III)dicitrate [periplasm] + H2O [cytosol] → ADP [cytosol] + 2 Citrate [cytosol] + Iron (Fe3+) [cytosol] + H+ [cytosol] + Phosphate [cytosol]
   Genes: k141_54_274 or (k141_55_274 and k141_55_275)
   MetaNetX MNXR99508

7. Fe-enterobactin transport via ABC system (periplasm), EC 3.6.3.34
   ATP [cytosol] + Fe-enterobactin [periplasm] + H2O [cytosol] → ADP [cytosol] + Fe-enterobactin [cytosol] + H+ [cytosol] + Phosphate [cytosol]
   Genes: k141_55_274 and k141_55_275
   MetaNetX MNXR99546

8. Fe-enterobactin reduction (Fe(III)-unloading)
   2 Fe-enterobactin + Reduced FMN → 2 Enterochelin + 2 Fe2+ + FMN C17H19N4O9P + 2 H+  (cytosol)
   MetaNetX MNXR99544

9. Enterochelin transport (secretion periplasm)
   Enterochelin [periplasm] + H+ [periplasm] → Enterochelin [extracellular space] + H+ [cytosol]
   MetaNetX MNXR99548

10. Ferroxidase, EC 1.16.3.1
   4 Fe2+ + 4 H+ + O2 → 4 Iron (Fe3+) + 2 H2O  (periplasm)
   Rhea 11148, 11149; KEGG R00078; MetaNetX MNXR99561

11. Iron (III) transport via ABC system (periplasm to cytoplasm), EC 3.6.3.30
   ATP [cytosol] + Iron (Fe3+) [periplasm] + H2O [cytosol] → ADP [cytosol] + Iron (Fe3+) [cytosol] + H+ [cytosol] + Phosphate [cytosol]
   Genes: k141_63_46 or (k141_54_274 and k141_63_46)
   Rhea 12332, 12333; MetaNetX MNXR99525

12. Mercury (Hg+2) ABC transporter (periplasm)
   ATP [cytosol] + H2O [cytosol] + Mercury charged 2 [cytosol] → ADP [cytosol] + H+ [cytosol] + Mercury charged 2 [periplasm] + Phosphate [cytosol]
   Genes: k141_46_93 or k141_55_118
   MetaNetX MNXR100623

13. Magnesium (+2) transport in via diffusion
   Magnesium [periplasm] → Magnesium [cytosol]
   Genes: k141_54_434
   Rhea 29827, 29828; MetaNetX MNXR101507

14. Magnesium (Mg+2) ABC transporter (ubtake, periplasm), EC 3.6.3.2
   ATP [cytosol] + H2O [cytosol] + Magnesium [periplasm] → ADP [cytosol] + H+ [cytosol] + Magnesium [cytosol] + Phosphate [cytosol]
   Genes: k141_4_12 or k141_9_86
   Rhea 10260, 10261; MetaNetX MNXR101505

15. Nitrious oxide transport (diffusion)
   Nitrous oxide [periplasm] ⇌ Nitrous oxide [cytosol]
   Genes: none (spontaneous)
   MetaNetX MNXR101797

16. Sodium proton antiporter (H:NA is 2) (periplasm)
   2 H+ [periplasm] + Sodium [cytosol] → 2 H+ [cytosol] + Sodium [periplasm]
   Genes: k141_4_46
   Rhea 29251, 29252; MetaNetX MNXR101915

17. Sodium transport out via proton antiport (cytoplasm to periplasm)
   H+ [periplasm] + Sodium [cytosol] → H+ [cytosol] + Sodium [periplasm]
   Genes: k141_29_19 or k141_4_83
   Rhea 29419, 29420; MetaNetX MNXR101803

18. Ammonia reversible transport (periplasm)
   Ammonium [periplasm] ⇌ Ammonium [cytosol]
   Genes: none (spontaneous)
   Rhea 28747, 28748; MetaNetX MNXR101950

19. O2 transport via diffusion (periplasm)
   O2 [periplasm] ⇌ O2 [cytosol]
   Genes: none (spontaneous)
   MetaNetX MNXR102090

20. Salmochelin S4 Fe III transport via ABC system periplasm
   ATP [cytosol] + H2O [cytosol] + Salmochelin-S4-Fe-III [periplasm] → ADP [cytosol] + H+ [cytosol] + Phosphate [cytosol] + Salmochelin-S4-Fe-III [cytosol]
   Genes: k141_55_274 and k141_55_275
   MetaNetX MNXR104256

21. Salmochelin S4 Fe III reduction Fe III unloading
   FADH2 + 2 Salmochelin-S4-Fe-III → FAD + 2 Fe2+ + 4 H+ + 2 Salmochelin-S4  (cytosol)
   MetaNetX MNXR104253

22. Salmochelin S4 transport secretion periplasm
   H+ [periplasm] + Salmochelin-S4 [periplasm] → H+ [cytosol] + Salmochelin-S4 [extracellular space]
   MetaNetX MNXR104261

23. Sulfate transport in via proton symport (periplasm to cytoplasm)
   H+ [periplasm] + Sulfate [periplasm] → H+ [cytosol] + Sulfate [cytosol]
   Genes: k141_29_6
   Rhea 28574, 28575; MetaNetX MNXR104466

24. Sulfate transport via ABC system (periplasm), EC 3.6.3.25
   ATP [cytosol] + H2O [cytosol] + Sulfate [periplasm] → ADP [cytosol] + H+ [cytosol] + Phosphate [cytosol] + Sulfate [cytosol]
   Genes: k141_40_202 or k141_55_413
   Rhea 10192, 10193; MetaNetX MNXR104655

25. Thiosulfate transport via ABC system (periplasm), EC 3.6.3.25
   ATP [cytosol] + H2O [cytosol] + Thiosulfate [periplasm] → ADP [cytosol] + H+ [cytosol] + Phosphate [cytosol] + Thiosulfate [cytosol]
   Genes: k141_40_202 or k141_55_413
   Rhea 29871, 29872; MetaNetX MNXR104964

26. Cadmium (Cd+2) ABC transporter (periplasm), EC 3.6.3.3, 3.6.3.46
   ATP [cytosol] + Cadmium [cytosol] + H2O [cytosol] → ADP [cytosol] + Cadmium [periplasm] + H+ [cytosol] + Phosphate [cytosol]
   Genes: k141_46_93 or k141_55_118
   Rhea 12132, 12133; MetaNetX MNXR96495

27. Cadmium (+2) transport in via permease (no H+)
   Cadmium [periplasm] → Cadmium [cytosol]
   Genes: k141_4_169
   Rhea 28707, 28708; MetaNetX MNXR96499

28. Cadmium (Cd+2) transport out via proton antiport (periplasm)
   Cadmium [cytosol] + H+ [periplasm] → Cadmium [periplasm] + H+ [cytosol]
   Genes: k141_46_34
   Rhea 28739, 28740; MetaNetX MNXR96497

29. Chloride transport out via proton antiport (2:1) (periplasm)
   2 Chloride [cytosol] + H+ [periplasm] → 2 Chloride [periplasm] + H+ [cytosol]
   Genes: k141_38_84
   Rhea 29567, 29568; MetaNetX MNXR96796

30. Chloride ion transport in via diffusion (periplasm)
   Chloride [periplasm] → Chloride [cytosol]
   Genes: k141_38_84

31. Cobalt (Co+2) ABC transporter (periplasm)
   ATP [cytosol] + Co2+ [cytosol] + H2O [cytosol] → ADP [cytosol] + Co2+ [periplasm] + H+ [cytosol] + Phosphate [cytosol]
   Genes: k141_38_15 or k141_46_93 or k141_55_118
   Rhea 32779, 32780; MetaNetX MNXR96819

32. Cobalt transport in via permease (no H+)
   Co2+ [periplasm] → Co2+ [cytosol]
   Genes: k141_4_169 or k141_54_434
   Rhea 28578, 28579; MetaNetX MNXR96821

33. Cobalt (Co+2) transport out via proton antiport (periplasm)
   Co2+ [cytosol] + H+ [periplasm] → Co2+ [periplasm] + H+ [cytosol]
   Genes: k141_46_34
   MetaNetX MNXR96820

34. Cobalt II transport via ABC system periplasm I
   ATP [cytosol] + Co2+ [periplasm] + H2O [cytosol] → ADP [cytosol] + Co2+ [cytosol] + H+ [cytosol] + Phosphate [cytosol]
   Genes: k141_38_15 or k141_46_88
   Rhea 32779, 32780; MetaNetX MNXR96862

35. Copper (Cu+2) ABC transporter (periplasm), EC 3.6.3.4
   ATP [cytosol] + Copper [cytosol] + H2O [cytosol] → ADP [cytosol] + Copper [periplasm] + H+ [cytosol] + Phosphate [cytosol]
   Genes: k141_46_93 or k141_55_118
   Rhea 10376, 10377; MetaNetX MNXR96950

36. Copper transport in via permease (no H+)
   Copper [periplasm] → Copper [cytosol]
   Genes: k141_4_169
   Rhea 28703, 28704; MetaNetX MNXR96951

37. Potassium ABC transporter (periplasm), EC 3.6.3.10, 3.6.3.12
   ATP [cytosol] + H2O [cytosol] + Potassium [periplasm] → ADP [cytosol] + H+ [cytosol] + Potassium [cytosol] + Phosphate [cytosol]
   Genes: (k141_55_117 and k141_55_118) or (k141_55_117 and k141_55_118 and k141_55_119) or (k141_55_117 and k141_55_118 and k141_55_121)
   Rhea 16777, 16778; MetaNetX MNXR100657

38. Potassium transport out via proton antiport (periplasm)
   H+ [periplasm] + Potassium [cytosol] → H+ [cytosol] + Potassium [periplasm]
   Genes: k141_47_14 or k141_55_383
   Rhea 29467, 29468; MetaNetX MNXR100939

39. Potassium transport in via proton symport (periplasm)
   H+ [periplasm] + Potassium [periplasm] → H+ [cytosol] + Potassium [cytosol]
   Genes: k141_63_137 or k141_9_36 or (k141_63_137 and k141_9_36)
   Rhea 28490, 28491; MetaNetX MNXR100951

40. Manganese (Mn+2) transport out via proton antiport (periplasm)
   H+ [periplasm] + Manganese [cytosol] → H+ [cytosol] + Manganese [periplasm]
   Genes: k141_46_34
   MetaNetX MNXR101669

41. Manganese transport in via permease (no H+)
   Manganese [periplasm] → Manganese [cytosol]
   Genes: k141_4_169
   Rhea 28699, 28700; MetaNetX MNXR101670

42. Manganese Mn2 transport via ABC system periplasm, EC 3.6.3.35
   ATP [cytosol] + H2O [cytosol] + Manganese [periplasm] → ADP [cytosol] + H+ [cytosol] + Manganese [cytosol] + Phosphate [cytosol]
   Genes: k141_40_79 or k141_63_202 or (k141_55_274 and k141_63_142) or (k141_63_142 and k141_63_202)
   Rhea 17365, 17366; MetaNetX MNXR101680

43. Nickle (Ni+2) ABC transporter (periplasm), EC 3.6.3.24
   ATP [cytosol] + H2O [cytosol] + Nickel [cytosol] → ADP [cytosol] + H+ [cytosol] + Nickel [periplasm] + Phosphate [cytosol]
   Genes: k141_46_93 or k141_55_118
   Rhea 15557, 15558; MetaNetX MNXR101955

44. Nickel (+2) transport in via permease (no H+)
   Nickel [periplasm] → Nickel [cytosol]
   Genes: k141_54_434
   Rhea 29831, 29832; MetaNetX MNXR101958

45. Nickle (Ni+2) transport out via proton antiport (periplasm)
   H+ [periplasm] + Nickel [cytosol] → H+ [cytosol] + Nickel [periplasm]
   Genes: k141_46_34
   MetaNetX MNXR101956

46. Nickel transport via ABC system (uptake, periplasm), EC 3.6.3.24
   ATP [cytosol] + H2O [cytosol] + Nickel [periplasm] → ADP [cytosol] + H+ [cytosol] + Nickel [cytosol] + Phosphate [cytosol]
   Genes: k141_38_15 or k141_67_62
   Rhea 15557, 15558; MetaNetX MNXR101959

47. Zinc (Zn+2) ABC transporter, efflux (periplasm), EC 3.6.3.5
   ATP [cytosol] + H2O [cytosol] + Zinc [cytosol] → ADP [cytosol] + H+ [cytosol] + Phosphate [cytosol] + Zinc [periplasm]
   Genes: k141_46_93 or k141_55_118
   Rhea 20621, 20622; MetaNetX MNXR105277

48. Zinc transport in via permease (no H+)
   Zinc [periplasm] → Zinc [cytosol]
   Genes: k141_4_169
   Rhea 29351, 29352; MetaNetX MNXR105280

49. Zinc (Zn+2) transport out via proton antiport (periplasm)
   H+ [periplasm] + Zinc [cytosol] → H+ [cytosol] + Zinc [periplasm]
   Genes: k141_46_34
   Rhea 28839, 28840; MetaNetX MNXR105278

50. Zinc (Zn+2) transport via ABC system (periplasm), EC 3.6.3.5
   ATP [cytosol] + H2O [cytosol] + Zinc [periplasm] → ADP [cytosol] + H+ [cytosol] + Phosphate [cytosol] + Zinc [cytosol]
   Genes: k141_40_79 or k141_63_202 or (k141_63_142 and k141_63_202)
   Rhea 29795, 29796; MetaNetX MNXR105281